AGORA2 Lachnoclostridium nov ERR2221145: Exchange/demand reaction
Organism: Lachnoclostridium nov ERR2221145
136 reactions and 121 genes.
Reactions are grouped by the subsystem they have in other AGORA2 strains.

1. Demand for ATP, Cytosolic (DM_atp_c_)
   ATP + Water -> ADP + proton + hydrogenphosphate  (cytoplasm)

2. DNA replication (dreplication)
   -> DNA replication  (cytoplasm)
   Genes: (ERR2221145.contigs.RAST.CDS.5718 or ERR2221145.contigs.RAST.CDS.1652 or ERR2221145.contigs.RAST.CDS.5496) and ERR2221145.contigs.RAST.CDS.2067 and (ERR2221145.contigs.RAST.CDS.1539 or ERR2221145.contigs.RAST.CDS.4908 or ERR2221145.contigs.RAST.CDS.2167) and (ERR2221145.contigs.RAST.CDS.6043 or ERR2221145.contigs.RAST.CDS.6062) and unknown gene and ERR2221145.contigs.RAST.CDS.490 and ERR2221145.contigs.RAST.CDS.3160 and ERR2221145.contigs.RAST.CDS.3159 and (ERR2221145.contigs.RAST.CDS.5767 or ERR2221145.contigs.RAST.CDS.6535 or ERR2221145.contigs.RAST.CDS.5185 or ERR2221145.contigs.RAST.CDS.5944 or ERR2221145.contigs.RAST.CDS.694) and ERR2221145.contigs.RAST.CDS.5675 and unknown gene and (ERR2221145.contigs.RAST.CDS.6540 or ERR2221145.contigs.RAST.CDS.649) and (ERR2221145.contigs.RAST.CDS.3828 or ERR2221145.contigs.RAST.CDS.5883) and (ERR2221145.contigs.RAST.CDS.2171 or ERR2221145.contigs.RAST.CDS.3901 or ERR2221145.contigs.RAST.CDS.4182) and ERR2221145.contigs.RAST.CDS.5845 and ERR2221145.contigs.RAST.CDS.1238 and unknown gene and ERR2221145.contigs.RAST.CDS.1237 and ERR2221145.contigs.RAST.CDS.398 and unknown gene and (ERR2221145.contigs.RAST.CDS.5991 or ERR2221145.contigs.RAST.CDS.1234 or ERR2221145.contigs.RAST.CDS.5388) and (ERR2221145.contigs.RAST.CDS.4389 or ERR2221145.contigs.RAST.CDS.1233 or ERR2221145.contigs.RAST.CDS.5992) and ERR2221145.contigs.RAST.CDS.1196

3. Protein biosynthesis (pbiosynthesis)
   -> Protein biosynthesis  (cytoplasm)
   Genes: ERR2221145.contigs.RAST.CDS.220 and ERR2221145.contigs.RAST.CDS.1430 and ERR2221145.contigs.RAST.CDS.3410 and ERR2221145.contigs.RAST.CDS.3417 and ERR2221145.contigs.RAST.CDS.221 and ERR2221145.contigs.RAST.CDS.4395 and ERR2221145.contigs.RAST.CDS.218 and unknown gene and ERR2221145.contigs.RAST.CDS.4909 and ERR2221145.contigs.RAST.CDS.456 and ERR2221145.contigs.RAST.CDS.4397 and ERR2221145.contigs.RAST.CDS.1816 and unknown gene and ERR2221145.contigs.RAST.CDS.5885 and ERR2221145.contigs.RAST.CDS.3402 and ERR2221145.contigs.RAST.CDS.2860 and ERR2221145.contigs.RAST.CDS.2257 and ERR2221145.contigs.RAST.CDS.3409 and ERR2221145.contigs.RAST.CDS.3407 and ERR2221145.contigs.RAST.CDS.517 and unknown gene and ERR2221145.contigs.RAST.CDS.3418 and ERR2221145.contigs.RAST.CDS.3398 and ERR2221145.contigs.RAST.CDS.6278 and ERR2221145.contigs.RAST.CDS.2861 and ERR2221145.contigs.RAST.CDS.3404 and ERR2221145.contigs.RAST.CDS.3436 and ERR2221145.contigs.RAST.CDS.3391 and ERR2221145.contigs.RAST.CDS.5861 and ERR2221145.contigs.RAST.CDS.3400 and ERR2221145.contigs.RAST.CDS.5723 and ERR2221145.contigs.RAST.CDS.2734 and ERR2221145.contigs.RAST.CDS.2085 and ERR2221145.contigs.RAST.CDS.805 and ERR2221145.contigs.RAST.CDS.3390 and ERR2221145.contigs.RAST.CDS.5663 and ERR2221145.contigs.RAST.CDS.3405 and ERR2221145.contigs.RAST.CDS.1711 and ERR2221145.contigs.RAST.CDS.3408 and ERR2221145.contigs.RAST.CDS.4907 and ERR2221145.contigs.RAST.CDS.6315 and ERR2221145.contigs.RAST.CDS.460 and unknown genes and ERR2221145.contigs.RAST.CDS.6183 and ERR2221145.contigs.RAST.CDS.6302 and ERR2221145.contigs.RAST.CDS.3392 and ERR2221145.contigs.RAST.CDS.214 and ERR2221145.contigs.RAST.CDS.1431 and ERR2221145.contigs.RAST.CDS.3395 and ERR2221145.contigs.RAST.CDS.20 and ERR2221145.contigs.RAST.CDS.5847 and ERR2221145.contigs.RAST.CDS.5664 and ERR2221145.contigs.RAST.CDS.3393 and ERR2221145.contigs.RAST.CDS.3416 and ERR2221145.contigs.RAST.CDS.496 and ERR2221145.contigs.RAST.CDS.3397 and ERR2221145.contigs.RAST.CDS.5467 and (ERR2221145.contigs.RAST.CDS.4394 or ERR2221145.contigs.RAST.CDS.2256) and ERR2221145.contigs.RAST.CDS.3394 and ERR2221145.contigs.RAST.CDS.6185 and ERR2221145.contigs.RAST.CDS.3406 and ERR2221145.contigs.RAST.CDS.5772 and ERR2221145.contigs.RAST.CDS.1835 and ERR2221145.contigs.RAST.CDS.1479 and ERR2221145.contigs.RAST.CDS.3399 and ERR2221145.contigs.RAST.CDS.6031 and ERR2221145.contigs.RAST.CDS.6075 and ERR2221145.contigs.RAST.CDS.4396 and ERR2221145.contigs.RAST.CDS.3401 and unknown gene and ERR2221145.contigs.RAST.CDS.5093 and ERR2221145.contigs.RAST.CDS.3403 and ERR2221145.contigs.RAST.CDS.3420 and ERR2221145.contigs.RAST.CDS.3009 and ERR2221145.contigs.RAST.CDS.3437 and ERR2221145.contigs.RAST.CDS.3396

4. RNA transcription (rtranscription)
   -> RNA transcription  (cytoplasm)
   Genes: unknown gene and (ERR2221145.contigs.RAST.CDS.2134 or ERR2221145.contigs.RAST.CDS.5031 or ERR2221145.contigs.RAST.CDS.2154 or ERR2221145.contigs.RAST.CDS.5676) and ERR2221145.contigs.RAST.CDS.5007 and unknown gene and ERR2221145.contigs.RAST.CDS.3419 and ERR2221145.contigs.RAST.CDS.6042 and ERR2221145.contigs.RAST.CDS.1481 and ERR2221145.contigs.RAST.CDS.4539 and ERR2221145.contigs.RAST.CDS.1241 and ERR2221145.contigs.RAST.CDS.448 and ERR2221145.contigs.RAST.CDS.5006 and ERR2221145.contigs.RAST.CDS.971 and unknown gene

Boundary reactions, cytoplasm, leaves the system: 4-Hydroxy-benzyl alcohol; 5-deoxyribose; Hydroquinone.

Boundary reactions, cytoplasm, both ways: 4,5-dihydroxy-2,3-pentanedione; Produced biomass; Peptidoglycan polymer (n-1 subunits).

Boundary reactions, extracellular, both ways: meso-2,6-Diaminoheptanedioate; 2-Dehydro-3-deoxy-D-gluconate; L-cysteate(1-); Acetate; Acetaldehyde; N-acetyl-D-glucosamine; Adenosylcobalamin; L-alanine; L-alanyl-L-aspartate; L-alanyl-L-glutamine; L-alanyl-L-glutamate; L-alanylglycine; L-alanyl-L-histidine; L-alanyl-L-leucine; L-alanyl-L-threonine; Allantoin; L-arabinose; Arabinotriose; Arbutin; Arsenobetaine; arsenite; arsenate; (R)-3-hydroxybutyrate; Biotin; butanesulfonate; calcium(2+); Cob(I)alamin; Cob(II)alamin; Cadmium; cellobiose; L-cysteinylglycine; Citrate; Chloride; Carbon dioxide; Co2+; chromate; cytosine; Cu2+; Dextrin; 2-deoxy-D-ribose; ethanesulfonate; Ethanol; Fe2+; Fe3+; Folate; Formate; D-Fructose; Fumarate; D-Galactose; galactitol; D-Glucosamine; D-glucose; L-glutamine; L-glutamate; Glycyl-L-asparagine; Glycyl-L-aspartate; glycine betaine; Glycerol; Glycerol 3-phosphate; Gly-Cys; Glycyl-L-glutamine; Glycyl-L-glutamate; Glycylleucine; Glycyl-L-methionine; Glycylphenylalanine; Glycylproline; Glycyl-L-tyrosine; proton; Water; hexanesulfonate; Hg2+; Hypoxanthine; L-isoleucine; Indole; Isethionic acid; potassium; L-leucine; L-lysine; Maltose; Maltohexaose; maltotriose; D-Mannose; D-Methionine; L-methionine; L-methionyl-L-alanine; L-methionine-R-sulfoxide; L-Methionine Sulfoxide; magnesium; Mn2+; D-Mannitol; 3-(n-Morpholino)Propanesulfonic Acid; Menaquinone 7; methanesulfonate; Sodium; Ammonium; NMN; O2; octadecanoate (n-C18:0); Lead; L-phenylalanine; Protoheme; hydrogenphosphate; (R)-Pantothenate; Diphosphate; L-proline; Putrescine; D-ribose; Riboflavin; Salicin; D-glucitol; L-serine; Siroheme; sulfate; Spermidine; Succinate; Sucrose; sulfoacetate; Taurine; Thiamin; Trehalose; L-tyrosine; uracil; L-valine; Xanthine; aldehydo-D-xylose; Zinc.